Path2Models BMID000000140335: Glyoxylate and dicarboxylate metabolism
Organism: Prochlorococcus marinus (strain SARG / CCMP1375 / SS120)
14 reactions and 14 genes.
The model assigns no subsystems; reactions are grouped by the KEGG pathway of their KEGG reaction, so a group may be only a fragment of its pathway. Arrows are two-way because the pipeline did not curate directions.

reaction | equation | compartment | EC | gene rule | PMID
isocitrate hydro-lyase (cis-aconitate-forming) | H2O + cis-aconitate(3-) <-> isocitrate(3-) | intracellular | 4.2.1.3 | Pro1866 | -
citrate hydro-lyase (cis-aconitate-forming) | H2O + cis-aconitate(3-) <-> citrate | intracellular | 4.2.1.3, 4.2.1.4 | Pro1866 | -
acetyl-CoA:oxaloacetate C-acetyltransferase (thioester-hydrolysing) | H2O + acetyl-CoA(4-) + oxaloacetate <-> H(+) + CoA + citrate | intracellular | 2.3.3.1, 2.3.3.3, 4.1.3.7 | Pro0185 | -
L-Glutamate:ammonia ligase (ADP-forming) | H(+) + L-glutamine zwitterion + ADP + phosphate <-> NH4(+) + ATP + L-glutamate | intracellular | 6.3.1.2 | Pro1038 | -
Glycine:2-oxoglutarate aminotransferase | 2-oxoglutarate + glycine <-> glyoxylate + L-glutamate | intracellular | 2.6.1.4, 2.6.1.44 | Pro1037 | -
L-glutamate:ferredoxin oxidoreductase (transaminating) | 2 H(+) + 2 reduced ferredoxin + 2-oxoglutarate + L-glutamine zwitterion <-> 2 oxidized ferredoxin + 2 L-glutamate | intracellular | 1.4.7.1 | Pro1668 | -
L-Serine:glyoxylate aminotransferase | L-serine + glyoxylate <-> glycine + 3-hydroxypyruvate | intracellular | 2.6.1.45 | Pro1037 or Pro0290 | -
5,10-Methylenetetrahydrofolate:glycine hydroxymethyltransferase | (6R)-5,10-methylenetetrahydrofolate + H2O + glycine <-> L-serine + (6S)-5,6,7,8-tetrahydrofolate | intracellular | 2.1.2.1 | Pro0290 or Pro1851 | -
glycine synthase | glycine + (6S)-5,6,7,8-tetrahydrofolate + NAD(+) <-> NADH(2-) + CO(2) + NH4(+) + (6R)-5,10-methylenetetrahydrofolate | intracellular | 1.4.4.2, 1.8.1.4, 2.1.2.10 | Pro1830 or Pro1851 | -
4-hydroxy-2-oxoglutarate glyoxylate-lyase (pyruvate-forming) | pyruvate + glyoxylate <-> 4-hydroxy-2-oxoglutarate(2-) | intracellular | 4.1.1.3, 4.1.2.14, 4.1.3.16 | Pro0254 | -
ATP:(R)-glycerate 3-phosphotransferase | H(+) + 3-phospho-D-glycerate + ADP <-> D-glycerate + ATP | intracellular | 2.7.1.31 | Pro0730 | -
N-Formyl-L-aspartate amidohydrolase | H2O + N-formyl-L-aspartate(2-) <-> formate + L-aspartate(1-) | intracellular | 3.5.1.15, 3.5.1.8 | Pro0251 | -
D-Ribulose 1,5-bisphosphate oxygenase | 2 H(+) + 3-phospho-D-glycerate + 2-phosphonatoglycolate(3-) <-> D-ribulose 1,5-bisphosphate(4-) + dioxygen | intracellular | 4.1.1.-, 4.1.1.39 | Pro0551 or Pro0552 | -
2-Phosphoglycolate phosphohydrolase | H2O + 2-phosphonatoglycolate(3-) <-> glycolate + phosphate | intracellular | 3.1.3.18 | Pro0350 | -